One subsystem of rm_C_griseus (natJimenez/eukaryo_methods), a genome-scale metabolic model of an organism or community that the file does not name: 15 reactions and 124 genes.
The model file names no subsystems; reactions are grouped by the subsystem or pathway that their identifiers have in BiGG, VMH, KEGG or MetaCyc, so a group may be only a fragment of its pathway.

reaction | equation | compartment | EC | gene rule | PMID
alcohol dehydrogenase;ethanol dehydrogenase;ethanol:NAD+ oxidoreductase;NAD-dependent alcohol dehydrogenase | ethanol + NAD+ <-> acetaldehyde + NADH + H+ | system | 1.1.1.1 | EGW14413.1 or EGW15111.1 or EGW15117.1 | -
acetaldehyde dehydrogenase (NAD+) | acetaldehyde + NAD+ + H2O -> acetate + NADH + 2 H+ | system | 1.2.1.3 | EGW01285.1 or EGW01286.1 or EGW07431.1 or EGW07916.1 or EGW12364.1 | -
acetyl-coA synthetase;acetyl CoA synthetase;acetate:CoA ligase (AMP-forming);acetyl-CoA synthetase (AMP-forming) | acetate + ATP + coenzyme A -> acetyl-CoA + AMP + diphosphate | system | 6.2.1.1 | EGW02764.1 or EGW03217.1 or EGW06876.1 | -
Phosphoenolpyruvate carboxykinase;phosphoenolpyruvate carboxykinase (ITP) | ITP + oxaloacetate <-> CO2 + IDP + phosphoenolpyruvate | system | 4.1.1.32 | EGW11009.1 or EGW11565.1 | 15231795
phosphoglycerate enolase;phosphopyruvate hydratase | 2-phospho-D-glycerate <-> phosphoenolpyruvate + H2O | system | 4.2.1.11 | EGV92023.1 or EGV92969.1 or EGV93023.1 or EGV93943.1 or EGV96449.1 or EGV98154.1 or EGV98548.1 or EGV99550.1 or EGV99551.1 or EGW01710.1 or EGW01873.1 or EGW05056.1 or EGW07996.1 or EGW13632.1 or EGW13633.1 or EGW13634.1 or EGW15065.1 | -
pyruvate kinase | ADP + phosphoenolpyruvate + H+ -> ATP + pyruvate | system | 2.7.1.40 | EGV94698.1 or EGV98077.1 or EGW04525.1 or EGW04732.1 or EGW09814.1 or EGW15125.1 | -
L-lactate dehydrogenase | (S)-lactate + NAD+ <-> NADH + H+ + pyruvate | system | 1.1.1.27 | EGV91814.1 or EGV94239.1 or EGW00382.1 or EGW00383.1 or EGW00384.1 or EGW00567.1 or EGW03214.1 or EGW03761.1 or EGW06004.1 or EGW06005.1 | -
phosphoenolpyruvate carboxykinase (GTP);Phosphoenolpyruvate carboxykinase | GTP + oxaloacetate <-> CO2 + GDP + phosphoenolpyruvate | system | 4.1.1.32 | EGW11009.1 or EGW11565.1 | -
glyceraldehyde-3-phosphate dehydrogenase;NAD-dependent glyceraldehyde-3-phosphate dehydrogenase;glyceraldehyde 3-phosphate dehydrogenase;NAD+-dependent glyceraldehyde-3-phosphate dehydrogenase | D-glyceraldehyde 3-phosphate + NAD+ + phosphate <-> 3-phospho-D-glyceroyl phosphate + NADH + H+ | system | 1.2.1.12 | EGV91700.1 or EGV91701.1 or EGV91706.1 or EGV91707.1 or EGV91895.1 or EGV91896.1 or EGV92196.1 or EGV92613.1 or EGV93099.1 or EGV93527.1 or EGV93528.1 or EGV93643.1 or EGV93659.1 or EGV94522.1 or EGV94523.1 or EGV94689.1 or EGV95241.1 or EGV95973.1 or EGV96073.1 or EGV96717.1 or EGV96792.1 or EGV96995.1 or EGV97569.1 or EGV97570.1 or EGV98216.1 or EGV98217.1 or EGV98381.1 or EGV98524.1 or EGV99678.1 or EGW00159.1 or EGW00311.1 or EGW00720.1 or EGW00722.1 or EGW01418.1 or EGW01503.1 or EGW01565.1 or EGW01815.1 or EGW03565.1 or EGW03709.1 or EGW03833.1 or EGW03897.1 or EGW04147.1 or EGW04347.1 or EGW07180.1 or EGW07721.1 or EGW07737.1 or EGW08544.1 or EGW08845.1 or EGW09675.1 or EGW10087.1 or EGW10205.1 or EGW10208.1 or EGW10266.1 or EGW12479.1 or EGW13284.1 or EGW13355.1 or EGW13804.1 or EGW14654.1 | -
phosphoglycerate kinase;3-phosphoglycerate kinase | ATP + 3-phospho-D-glycerate <-> ADP + 3-phospho-D-glyceroyl phosphate | system | 2.7.2.3 | EGW00312.1 or EGW03792.1 or EGW03793.1 or EGW05833.1 or EGW07693.1 | -
bisphosphoglycerate mutase | 3-phospho-D-glyceroyl phosphate -> 2,3-diphospho-D-glycerate + H+ | system | 5.4.2.4 | EGV93474.1 or EGV98404.1 or EGV99282.1 or EGW08619.1 or EGW14054.1 | -
aldose 1-epimerase | alpha-D-glucopyranose <-> beta-D-glucopyranose | system | 5.1.3.3 | EGV93512.1 | -
triosephosphate isomerase;D-glyceraldehyde-3-phosphate aldose-ketose-isomerase;triose phosphate isomerase;triose-phosphate isomerase | D-glyceraldehyde 3-phosphate <-> glycerone phosphate | system | 5.3.1.1 | EGV99004.1 or EGW00068.1 or EGW04354.1 or EGW05575.1 | -
phosphoglucomutase;alpha-phosphoglucomutase | alpha-D-glucopyranose 1-phosphate <-> D-glucopyranose-6-phosphate | system | 5.4.2.2 | EGW01021.1 or EGW05369.1 or EGW07409.1 or EGW09662.1 | -
dihydrolipoamide acetyltransferase;dihydrolipoyllysine-residue acetyltransferase;lipoate acetyltransferase | coenzyme A + Pyruvate-dehydrogenase-acetylDHlipoyl -> acetyl-CoA + Pyruvate-dehydrogenase-dihydrolipoate | system | 2.3.1.12 | EGW03817.1 | -

Subsystem: Glycolysis / Gluconeogenesis